modelColonErrors (franciscozorrilla/Chalmers-iGEM2018): Cholesterol metabolism
Organism: an organism or community that the file does not name
7 reactions.

1. HMR_1437, EC 2.3.3.10
   acetoacetyl-CoA + acetyl-CoA + H2O → CoA + HMG-CoA  (cytosol)

2. HMR_1531, EC 1.14.13.15
   H+ + NADPH + O2 + provitamin D3 → 27alpha-hydroxy-7-dehydrocholesterol + H2O + NADP+  (cytosol)

3. HMR_1570, EC 1.3.1.72
   H+ + NADPH + zymosterol → cholestenol + NADP+  (cytosol)

4. HMR_1577, EC 4.1.3.4
   HMG-CoA → acetoacetate + acetyl-CoA  (mitochondria)

5. HMR_1576, EC 6.2.1.16
   acetoacetate + ATP + CoA → acetoacetyl-CoA + AMP + PPi  (mitochondria)

6. HMR_3105, EC 2.3.1.9
   acetoacetyl-CoA + CoA ⇌ 2 acetyl-CoA  (peroxisome)

7. HMR_4630, EC 1.1.1.34
   2 H+ + HMG-CoA + 2 NADPH → (R)-mevalonate + CoA + 2 NADP+  (peroxisome)